R_reduced_model_CF_ZeLa_P4_Bio145 (LewisLabUCSD/iCHO3K): GLYCINE, SERINE, ALANINE AND THREONINE METABOLISM
Organism: an organism or community that the file does not name
40 reactions and 38 genes.

- h2o + o2 + aminoacetone -> ammonium + hydrogen peroxide + methylglyoxal in the cytosol. Aminoacetone:oxygen oxidoreductase(deaminating)(flavin-containing) (EC 1.4.3.21, 1.4.3.4, 1.4.3.6), encoded by Aoc3 or Aoc2 or Maob or LOC100760815.
- h2o + NADP+ + methylglyoxal -> 2 H+ + NADPH + pyruvate in the cytosol. Aldose reductase (EC 1.2.1.19, 1.2.1.23, 1.2.1.49), encoded by Akr1b1.
- pyruvate + l-serine -> l-alanine + hydroxypyruvate in the cytosol. L-Serine:pyruvate aminotransferase Glycine, serine and threonine metabolism EC:2.6.1.51, encoded by Agxt.
- h2o + NAD+ + betaine aldehyde <-> 2 H+ + NADH + glycine betaine in the cytosol. p-cumic alcohol:NAD+ oxidoreductase Glycine, serine and threonine metabolism EC:1.2.1.8, encoded by Aldh7a1 or Aldh9a1.
- glycine betaine + l-homocysteine -> l-methionine + n,n-dimethylglycine in the cytosol. betaine-homocysteine S-methyltransferase (EC 2.1.1.5), encoded by Bhmt2 or Bhmt.
- H+ + NADPH + sarcosine c3h7no2 + formaldehyde <-> h2o + NADP+ + n,n-dimethylglycine in the cytosol. N, N-Dimethylglycine:Electron-Transfer Flavoprotein Oxidoreductase (Demethylating), encoded by Pdpr or Dmgdh.
- h2o + NADP+ + betaine aldehyde <-> 2 H+ + NADPH + glycine betaine in the cytosol. p-Cumic alcohol:NADP+ oxidoreductase Glycine, serine and threonine metabolism EC:1.2.1.8, encoded by Aldh7a1.
- FAD + choline c5h14no -> FADH2 + betaine aldehyde in the mitochondrion. choline dehydrogenase (FAD acceptor), mitochondrial (EC 1.1.99.1), encoded by Chdh.
- h2o + NAD+ + betaine aldehyde -> 2 H+ + NADH + glycine betaine in the mitochondrion. betaine-aldehyde dehydrogenase, mitochondrial (EC 1.2.1.8), encoded by Aldh7a1.
- h2o + FAD + n,n-dimethylglycine -> FADH2 + formaldehyde + sarcosine c3h7no2 in the mitochondrion. dimethylglycine dehydrogenase, mitochondrial, encoded by Dmgdh.
- 5,6,7,8-tetrahydrofolate + l-serine <-> glycine + h2o + 5,10-methylenetetrahydrofolate in the mitochondrion. glycine hydroxymethyltransferase, reversible, mitochondrial (EC 2.1.2.1), encoded by Shmt2 or Shmt1.
- glycine + H+ + succinyl-coa -> CoA + co2 + 5-amino-4-oxopentanoate in the mitochondrion. 5-aminolevulinate synthase (EC 2.3.1.37), encoded by Alas2 or Alas1.
- glycine + H+ + lipoamide c8h15nos2 <-> co2 + s aminomethyldihydrolipoamide c9h21n2os2 in the mitochondrion. glycine-cleavage complex (lipoamide), mitochondrial (EC 1.4.4.2), encoded by Gldc and (Gcsh or LOC100756550).
- s aminomethyldihydrolipoamide c9h21n2os2 + 5,6,7,8-tetrahydrofolate -> ammonium + dihydrolipoamide c8h17nos2 + 5,10-methylenetetrahydrofolate in the mitochondrion. glycine-cleavage system (lipoamide) irreversible, mitochondrial (EC 2.1.2.10), encoded by Amt and (Gcsh or LOC100756550).
- NAD+ + dihydrolipoamide c8h17nos2 <-> H+ + NADH + lipoamide c8h15nos2 in the mitochondrion. dihydrolipoamide dehydrogenase (EC 1.8.1, 1.8.1.4), encoded by Dld and (Gcsh or LOC100756550).
- glycine + NAD+ + 5,6,7,8-tetrahydrofolate <-> ammonium + NADH + co2 + 5,10-methylenetetrahydrofolate in the mitochondrion. glycine cleavage system, mitochondrial (EC 1.4.4.2, 1.8.1.4, 2.1.2.10), encoded by (LOC100774281 and Dld and Gcsh) or (Amt and LOC100774281 and Gcsh).
- glycine + H+ + lipoylprotein s2x <-> co2 + s aminomethyldihydrolipoylprotein ch6ns2x in the mitochondrion. glycine-cleavage complex (lipoylprotein), mitochondrial (EC 1.4.4.2), encoded by Gldc and (Gcsh or LOC100756550).
- 5,6,7,8-tetrahydrofolate + s aminomethyldihydrolipoylprotein ch6ns2x -> ammonium + 5,10-methylenetetrahydrofolate + dihydrolipolprotein h2s2x in the mitochondrion. glycine-cleavage complex (lipoylprotein) irreversible, mitochondrial (EC 2.1.2.10), encoded by Amt and (Gcsh or LOC100756550).
- NAD+ + dihydrolipolprotein h2s2x <-> H+ + NADH + lipoylprotein s2x in the mitochondrion. glycine-cleavage complex (lipoylprotein), mitochondrial (EC 1.8.1.4), encoded by Dld or LOC100774281.
- glycine + acetyl-coa <-> CoA + l-2-amino-3-oxobutanoate in the mitochondrion. glycine C-acetyltransferase (EC 2.3.1.29, 2.3.1.37), encoded by Gcat.
- H+ + l-2-amino-3-oxobutanoate -> co2 + aminoacetone in the mitochondrion. L-2-amino-3-oxobutanoate decarboxylation, mitochondrial (spontaneous) (EC 1.1.1.381), no gene assigned.
- NAD+ + l-threonine <-> H+ + NADH + l-2-amino-3-oxobutanoate in the mitochondrion. L-threonine 3-dehydrogenase, mitochondrial, encoded by LOC100759874.
- o2 + glycolate c2h3o3 -> hydrogen peroxide + glyoxylate in the cytosol. Glycolate:Oxygen 2-Oxidoreductase, encoded by Hao1 or Hao2.
- NAD+ + 3-phospho-d-glycerate -> H+ + NADH + 3-phosphohydroxypyruvate in the cytosol. phosphoglycerate dehydrogenase (EC 1.1.1.95), encoded by Phgdh.
- l-glutamate(1-) + 3-phosphohydroxypyruvate -> 2-oxoglutarate + o-phospho-l-serine in the cytosol. phosphoserine transaminase (EC 2.6.1.52), encoded by Psat1.
- h2o + o-phospho-l-serine -> phosphate + l-serine in the cytosol. phosphoserine phosphatase (L-serine) (EC 3.1.3.3), encoded by Psph.
- l-serine + 5,6,7,8-tetrahydrofolate <-> h2o + glycine + 5,10-methylenetetrahydrofolate in the cytosol. glycine hydroxymethyltransferase, reversible (EC 2.1.2.1), encoded by Shmt1.
- s-adenosyl-l-methionine + glycine -> H+ + s-adenosyl-l-homocysteine + sarcosine c3h7no2 in the cytosol. glycine N-methyltransferase (EC 2.1.1.156, 2.1.1.162, 2.1.1.20), encoded by LOC100769585.
- glycine + hexanoyl coenzyme a (n-c6:0coenzyme a) -> H+ + CoA + hexanoyl-glycine in the cytosol. Formation of Hexanoyl-Glycine, encoded by LOC100774725.
- glycine + suberyl-coa; octadioyl-coa -> H+ + CoA + suberyl-glycine in the cytosol. Formation of Suberyl-Glycine, encoded by LOC100774725.
- l-serine -> h2o + 2-aminoacrylate in the cytosol. L-Serine hydro-lyase (EC 4.3.1.17), encoded by Sds or Sdsl.
- h2o + 2-aminoacrylate -> ammonium + pyruvate in the cytosol. 2-Aminoacrylate hydrolysis (EC 4.3.1.17), encoded by Sds or Sdsl.
- l-serine <-> d-serine in the cytosol. serine racemase (EC 5.1.1.10, 5.1.1.18), encoded by Srr.
- h2o + o2 + sarcosine c3h7no2 -> glycine + hydrogen peroxide + formaldehyde in the peroxisome. sarcosine oxidase, peroxisomal (EC 1.5.3.1), encoded by Pipox.
- glycine + h2o + o2 -> glyoxylate + hydrogen peroxide + ammonium in the peroxisome. glycine oxidase, perixosomal (EC 1.4.3.19, 1.4.3.3), no gene assigned.
- pyruvate + l-serine -> l-alanine + hydroxypyruvate in the peroxisome. Serine-Pyruvate Aminotransferase (Irreversible), Peroxisomal (EC 2.6.1.51), encoded by Agxt.
- l-threonine -> glycine + acetaldehyde in the cytosol. L-threonine aldolase (EC 4.1.2.48, 4.1.2.5), encoded by LOC100769555.
- l-threonine -> ammonium + 2-oxobutanoate in the cytosol. L-threonine deaminase (EC 4.3.1.19), encoded by Sds or Sdsl.
- NAD+ + CoA + 2-oxobutanoate -> NADH + co2 + propanoyl-coa in the cytosol. 2-Oxobutanoate dehydrogenase, cytosolic, no gene assigned.
- pyruvate + l-serine -> l-alanine + hydroxypyruvate in the mitochondrion. serine-pyruvate aminotransferase, encoded by Agxt2.

Genes: Sds, Sdsl, Aoc3, Aoc2, Maob, LOC100760815, Alas2, Alas1, Akr1b1, Aldh7a1, Aldh9a1, Bhmt2, Bhmt, Chdh, Dmgdh, Gldc, Gcsh, LOC100756550, Amt, Dld, LOC100774281, Shmt1, Shmt2, Gcat, LOC100769585, LOC100774725, Pdpr, Hao1, Hao2, Phgdh, Psat1, Psph, Agxt, Pipox, Srr, LOC100759874, LOC100769555, Agxt2